Histidine metabolism in Lachnoclostridium nov ERR2230092
Subsystem of AGORA2 Lachnoclostridium nov ERR2230092, a genome-scale metabolic model of Lachnoclostridium nov ERR2230092, version 2.01. It holds 11 reactions and 13 genes.
Reactions are grouped by the subsystem they have in other AGORA2 strains.

- ATP + 5-Phospho-alpha-D-ribose 1-diphosphate -> Diphosphate + 1-(5-Phosphoribosyl)-ATP in the cytoplasm. ATP phosphoribosyltransferase (EC 2.4.2.17), encoded by ERR2230092.contigs.RAST.CDS.2142 or (unknown gene and ERR2230092.contigs.RAST.CDS.2141). MetaNetX MNXR68424.
- H2O + 1-(5-Phosphoribosyl)-ATP -> H+ + Diphosphate + 1-(5-Phosphoribosyl)-AMP in the cytoplasm. phosphoribosyl-ATP pyrophosphatase (EC 3.6.1.31), encoded by ERR2230092.contigs.RAST.CDS.2145 and ERR2230092.contigs.RAST.CDS.2145. MetaNetX MNXR4426.
- H2O + 1-(5-Phosphoribosyl)-AMP -> 1-(5-Phosphoribosyl)-5-[(5-phosphoribosylamino)methylideneamino]imidazole-4-carboxamide in the cytoplasm. phosphoribosyl-AMP cyclohydrolase (EC 3.5.4.19), encoded by ERR2230092.contigs.RAST.CDS.2145 and ERR2230092.contigs.RAST.CDS.2145. MetaNetX MNXR4424.
- 1-(5-Phosphoribosyl)-5-[(5-phosphoribosylamino)methylideneamino]imidazole-4-carboxamide <-> 5-[(5-phospho-1-deoxyribulos-1-ylamino)methylideneamino]-1-(5-phosphoribosyl)imidazole-4-carboxamide in the cytoplasm. 1-(5-phosphoribosyl)-5-[(5-phosphoribosylamino)methylideneamino)imidazole-4-carboxamide isomerase (EC 5.3.1.16), encoded by ERR2230092.contigs.RAST.CDS.2145 or ERR2230092.contigs.RAST.CDS.3589. MetaNetX MNXR4439.
- L-glutamine + 5-[(5-phospho-1-deoxyribulos-1-ylamino)methylideneamino]-1-(5-phosphoribosyl)imidazole-4-carboxamide -> 5-Amino-1-(5-Phospho-D-ribosyl)imidazole-4-carboxamide + D-erythro-1-(Imidazol-4-yl)glycerol 3-phosphate + L-glutamate + H+ in the cytoplasm. Imidazole-glycerol-3-phosphate synthase (EC 2.4.2.-), encoded by ERR2230092.contigs.RAST.CDS.1713 and ERR2230092.contigs.RAST.CDS.1712. MetaNetX MNXR31741.
- D-erythro-1-(Imidazol-4-yl)glycerol 3-phosphate -> H2O + 3-(Imidazol-4-yl)-2-oxopropyl phosphate in the cytoplasm. imidazoleglycerol-phosphate dehydratase (EC 4.2.1.19), encoded by ERR2230092.contigs.RAST.CDS.2144. MetaNetX MNXR3090.
- 2-Oxoglutarate + L-Histidinol phosphate <-> L-glutamate + 3-(Imidazol-4-yl)-2-oxopropyl phosphate in the cytoplasm. Histidinol-phosphate aminotransferase (EC 2.6.1.9), encoded by ERR2230092.contigs.RAST.CDS.1042 and unknown gene. MetaNetX MNXR31722.
- H2O + L-Histidinol phosphate -> L-Histidinol + phosphate in the cytoplasm. histidinol-phosphatase (EC 3.1.3.15), encoded by ERR2230092.contigs.RAST.CDS.1182 or ERR2230092.contigs.RAST.CDS.1655 or ERR2230092.contigs.RAST.CDS.473. MetaNetX MNXR2969.
- L-Histidinol + NAD+ <-> H+ + L-Histidinal + NADH in the cytoplasm. L-histidinol:NAD+ oxidoreductase, encoded by ERR2230092.contigs.RAST.CDS.2143. MetaNetX MNXR58251.
- H2O + L-Histidinal + NAD+ -> 2 H+ + L-histidine + NADH in the cytoplasm. L-histidinal:NAD+ oxidoreductase, encoded by ERR2230092.contigs.RAST.CDS.2143. MetaNetX MNXR59227.
- H2O + imidazole-4-acetaldehyde + NAD+ -> 2 H+ + imidazol-4-ylacetate + NADH in the cytoplasm. Imidazole Acetaldeyde Dehydrogenase (EC 1.2.1.3), encoded by ERR2230092.contigs.RAST.CDS.1112. Rhea 31062; KEGG R04065; MetaNetX MNXR95745.